# Lysine biosynthesis - Synechocystis sp. LKSZ1
KEGG pathway syns00300
Organism: Synechocystis sp. LKSZ1 (Prokaryotes > Bacteria > Cyanobacteriota > Synechocystis)
The steps and any description are KEGG's general ones. This genome's genes are matched to them by orthology.
Only part of this genome's gene assignments is listed here.
Class: Metabolism > Amino acid metabolism

## Lysine biosynthesis, DAP aminotransferase pathway, aspartate => lysine (module M00527, complete in this genome)
1) L-Aspartate => 4-Phospho-L-aspartate. Reaction R00480.
2) 4-Phospho-L-aspartate => L-Aspartate 4-semialdehyde. Reaction R02291.
3) L-Aspartate 4-semialdehyde => (2S,4S)-4-Hydroxy-2,3,4,5-tetrahydrodipicolinate. L-Aspartate 4-semialdehyde + Pyruvate <=> (2S,4S)-4-Hydroxy-2,3,4,5-tetrahydrodipicolinate + H2O (R10147, EC 4.3.3.7). Catalysed by 4-hydroxy-tetrahydrodipicolinate synthase: dapA (OLK001_08660).
4) (2S,4S)-4-Hydroxy-2,3,4,5-tetrahydrodipicolinate => 2,3,4,5-Tetrahydrodipicolinate. 2,3,4,5-Tetrahydrodipicolinate + NAD+ + H2O <=> (2S,4S)-4-Hydroxy-2,3,4,5-tetrahydrodipicolinate + NADH + H+ (R04198, EC 1.17.1.8). Catalysed by 4-hydroxy-tetrahydrodipicolinate reductase: dapB (OLK001_19200). Alternatively: 2,3,4,5-Tetrahydrodipicolinate + NADP+ + H2O <=> (2S,4S)-4-Hydroxy-2,3,4,5-tetrahydrodipicolinate + NADPH + H+ (R04199, EC 1.17.1.8). Catalysed by 4-hydroxy-tetrahydrodipicolinate reductase: dapB.
5) 2,3,4,5-Tetrahydrodipicolinate <=> LL-2,6-Diaminoheptanedioate. Reaction R07613.
6) LL-2,6-Diaminoheptanedioate <=> meso-2,6-Diaminoheptanedioate (R02735, EC 5.1.1.7). Catalysed by diaminopimelate epimerase: dapF (OLK001_22050).
7) meso-2,6-Diaminoheptanedioate => L-Lysine. meso-2,6-Diaminoheptanedioate <=> L-Lysine + CO2 (R00451, EC 4.1.1.20). Catalysed by diaminopimelate decarboxylase: lysA (OLK001_03380).

## Further reactions
- N-Succinyl-2-L-amino-6-oxoheptanedioate <=> N-Succinyl-LL-2,6-diaminoheptanedioate. N-Succinyl-LL-2,6-diaminoheptanedioate + 2-Oxoglutarate <=> N-Succinyl-2-L-amino-6-oxoheptanedioate + L-Glutamate (R04475, EC 2.6.1.17). Catalysed by acetylornithine/N-succinyldiaminopimelate aminotransferase: argD (OLK001_05760).
- meso-2,6-Diaminoheptanedioate => UDP-N-acetylmuramoyl-L-alanyl-gamma-D-glutamyl-meso-2,6-diaminopimelate. ATP + UDP-N-acetylmuramoyl-L-alanyl-D-glutamate + meso-2,6-Diaminoheptanedioate <=> ADP + Orthophosphate + UDP-N-acetylmuramoyl-L-alanyl-gamma-D-glutamyl-meso-2,6-diaminopimelate (R02788, EC 6.3.2.13). Catalysed by UDP-N-acetylmuramoyl-L-alanyl-D-glutamate--2,6-diaminopimelate ligase: murE (OLK001_12810).
- UDP-N-acetylmuramoyl-L-alanyl-gamma-D-glutamyl-meso-2,6-diaminopimelate => UDP-N-acetylmuramoyl-L-alanyl-D-glutamyl-6-carboxy-L-lysyl-D-alanyl-D-alanine. ATP + UDP-N-acetylmuramoyl-L-alanyl-gamma-D-glutamyl-meso-2,6-diaminopimelate + D-Alanyl-D-alanine <=> ADP + Orthophosphate + UDP-N-acetylmuramoyl-L-alanyl-D-glutamyl-6-carboxy-L-lysyl-D-alanyl-D-alanine (R04617, EC 6.3.2.10). Catalysed by UDP-N-acetylmuramoyl-tripeptide--D-alanyl-D-alanine ligase: murF (OLK001_32400).
- L-Homoserine <=> L-Aspartate 4-semialdehyde. L-Homoserine + NAD+ <=> L-Aspartate 4-semialdehyde + NADH + H+ (R01773, EC 1.1.1.3). Catalysed by homoserine dehydrogenase: thrA (OLK001_23690).
- L-Homoserine <=> L-Aspartate 4-semialdehyde. L-Homoserine + NADP+ <=> L-Aspartate 4-semialdehyde + NADPH + H+ (R01775, EC 1.1.1.3). Catalysed by homoserine dehydrogenase: thrA.

## Modules complete in this genome
- Lysine biosynthesis, DAP aminotransferase pathway, aspartate => lysine (M00527)
